One subsystem of SRR9206290.asm1 (Gibbons-Lab/2021_microbiome_course_data), a genome-scale metabolic model of an organism or community that the file does not name: 54 reactions and 52 genes.
The model file names no subsystems; reactions are grouped by the subsystem or pathway that their identifiers have in BiGG, VMH, KEGG or MetaCyc, so a group may be only a fragment of its pathway.

1. Calcium / sodium antiporter (1:1)
   Calcium [cytosol] + Sodium [periplasm] <=> Calcium [periplasm] + Sodium [cytosol]
   Genes: k141_33_5

2. Copper (Cu+2) ABC transporter (periplasm), EC 3.6.3.4
   ATP [cytosol] + Copper [cytosol] + H2O [cytosol] => ADP [cytosol] + Copper [periplasm] + H+ [cytosol] + Phosphate [cytosol]
   Genes: k141_37_192 or k141_86_3

3. 23dhbsz3  Fe III import
   2-3-dihydroxybenzoylserine trimer-Fe-III [extracellular space] + H+ [periplasm] => 2-3-dihydroxybenzoylserine trimer-Fe-III [periplasm] + H+ [cytosol]
   Genes: k141_15_41

4. 23dhbsz3 Fe III transport via ABC system periplasm
   ATP [cytosol] + 2-3-dihydroxybenzoylserine trimer-Fe-III [periplasm] + H2O [cytosol] => ADP [cytosol] + 2-3-dihydroxybenzoylserine trimer-Fe-III [cytosol] + H+ [cytosol] + Phosphate [cytosol]
   Genes: k141_70_36 and k141_76_8

5. Fe3dhbzs3 Fe III reduction and offloading
   FADH2 + 2 2-3-dihydroxybenzoylserine trimer-Fe-III => 2 2-3-dihydroxybenzoylserine trimer + FAD + 2 Fe2+ + 4 H+  (cytosol)

6. 23DHBS polymer hydrolase
   2-3-dihydroxybenzoylserine trimer + H2O => 2-3-dihydroxybenzoylserine dimer + 2,3-dihydroxybenzoylserine + H+  (cytosol)

7. 23DHBS polymer hydrolase
   2-3-dihydroxybenzoylserine dimer + H2O => 2 2,3-dihydroxybenzoylserine + H+  (cytosol)

8. Iron (II) transport via ABC system (periplasm)
   ATP [cytosol] + Fe2+ [periplasm] + H2O [cytosol] => ADP [cytosol] + Fe2+ [cytosol] + H+ [cytosol] + Phosphate [cytosol]
   Genes: k141_121_130 or k141_27_53

9. Iron (II) transport in via proton symport (periplasm)
   Fe2+ [periplasm] + H+ [periplasm] => Fe2+ [cytosol] + H+ [cytosol]
   Genes: k141_102_59

10. Iron transport from ferric-dicitrate via ABC system (periplasm)
   ATP [cytosol] + Fe(III)dicitrate [periplasm] + H2O [cytosol] => ADP [cytosol] + 2 Citrate [cytosol] + Iron (Fe3+) [cytosol] + H+ [cytosol] + Phosphate [cytosol]
   Genes: k141_76_9 or (k141_124_32 and k141_76_8) or (k141_70_36 and k141_76_8)

11. Fe-enterobactin transport via ABC system (periplasm), EC 3.6.3.34
   ATP [cytosol] + Fe-enterobactin [periplasm] + H2O [cytosol] => ADP [cytosol] + Fe-enterobactin [cytosol] + H+ [cytosol] + Phosphate [cytosol]
   Genes: k141_70_36 and k141_76_8

12. Fe-enterobactin reduction (Fe(III)-unloading)
   FADH2 + 2 Fe-enterobactin => 2 Enterochelin + FAD + 2 Fe2+ + 2 H+  (cytosol)

13. Enterochelin transport (secretion periplasm)
   Enterochelin [periplasm] + H+ [periplasm] => Enterochelin [extracellular space] + H+ [cytosol]

14. Ferroxidase, EC 1.16.3.1
   4 Fe2+ + 4 H+ + O2 => 4 Iron (Fe3+) + 2 H2O  (periplasm)

15. Iron (III) transport via ABC system (periplasm to cytoplasm), EC 3.6.3.30
   ATP [cytosol] + Iron (Fe3+) [periplasm] + H2O [cytosol] => ADP [cytosol] + Iron (Fe3+) [cytosol] + H+ [cytosol] + Phosphate [cytosol]
   Genes: k141_124_32 or k141_46_138 or (k141_124_32 and k141_50_30)

16. Mercury (Hg+2) ABC transporter (periplasm)
   ATP [cytosol] + H2O [cytosol] + Mercury charged 2 [cytosol] => ADP [cytosol] + H+ [cytosol] + Mercury charged 2 [periplasm] + Phosphate [cytosol]
   Genes: k141_86_3

17. Magnesium (+2) transport in via diffusion
   Magnesium [periplasm] => Magnesium [cytosol]
   Genes: k141_21_19 or k141_74_15

18. Magnesium (Mg+2) ABC transporter (ubtake, periplasm), EC 3.6.3.2
   ATP [cytosol] + H2O [cytosol] + Magnesium [periplasm] => ADP [cytosol] + H+ [cytosol] + Magnesium [cytosol] + Phosphate [cytosol]
   Genes: k141_22_26 or k141_46_52 or (k141_106_30 and k141_74_15)

19. Manganese Mn2 transport via ABC system periplasm, EC 3.6.3.35
   ATP [cytosol] + H2O [cytosol] + Manganese [periplasm] => ADP [cytosol] + H+ [cytosol] + Manganese [cytosol] + Phosphate [cytosol]
   Genes: k141_23_14 or k141_27_53 or k141_37_298 or k141_43_20

20. Sodium proton antiporter (H:NA is 2) (periplasm)
   2 H+ [periplasm] + Sodium [cytosol] => 2 H+ [cytosol] + Sodium [periplasm]
   Genes: k141_102_52

21. Sodium transport out via proton antiport (cytoplasm to periplasm)
   H+ [periplasm] + Sodium [cytosol] => H+ [cytosol] + Sodium [periplasm]
   Genes: k141_119_7 or k141_94_21 or k141_95_107 or k141_98_63

22. Ammonia reversible transport (periplasm)
   Ammonium [periplasm] <=> Ammonium [cytosol]
   Genes: k141_71_8 (can also be spontaneous)

23. Nitrite transport in via proton symport, reversible (periplasm)
   H+ [periplasm] + Nitrite [periplasm] => H+ [cytosol] + Nitrite [cytosol]
   Genes: k141_133_51

24. O2 transport via diffusion (periplasm)
   O2 [periplasm] <=> O2 [cytosol]
   Genes: none (spontaneous)

25. Phosphate reversible transport via symport (periplasm)
   H+ [periplasm] + Phosphate [periplasm] => H+ [cytosol] + Phosphate [cytosol]
   Genes: k141_128_34

26. Phosphate export via facillated diffusion (periplasm)
   Phosphate [cytosol] => Phosphate [periplasm]
   Genes: k141_22_13

27. Phosphate transport via ABC system (uptake, periplasm), EC 3.6.3.27
   ATP [cytosol] + H2O [cytosol] + Phosphate [periplasm] => ADP [cytosol] + H+ [cytosol] + 2 Phosphate [cytosol]
   Genes: k141_87_14 and k141_87_15 and k141_87_16

28. Salmochelin S4 Fe III transport via ABC system periplasm
   ATP [cytosol] + H2O [cytosol] + Salmochelin-S4-Fe-III [periplasm] => ADP [cytosol] + H+ [cytosol] + Phosphate [cytosol] + Salmochelin-S4-Fe-III [cytosol]
   Genes: k141_70_36 and k141_76_8

29. Salmochelin S4 Fe III reduction Fe III unloading
   FADH2 + 2 Salmochelin-S4-Fe-III => FAD + 2 Fe2+ + 4 H+ + 2 Salmochelin-S4  (cytosol)

30. Salmochelin S4 transport secretion periplasm
   H+ [periplasm] + Salmochelin-S4 [periplasm] => H+ [cytosol] + Salmochelin-S4 [extracellular space]

31. Selenite transport via diffusion, cytosol
   Selenite [extracellular space] <=> Selenite [cytosol]

32. Selenatenate transport via ABC system (periplasm)
   ATP [cytosol] + H2O [cytosol] + Selenate [periplasm] => ADP [cytosol] + H+ [cytosol] + Phosphate [cytosol] + Selenate [cytosol]
   Genes: k141_124_32 or k141_37_8 or k141_50_30

33. SELt
   Selenate [extracellular space] <=> Selenate [cytosol]

34. Selenate transport via proton symport (periplasm)
   2 H+ [periplasm] + Selenate [periplasm] => 2 H+ [cytosol] + Selenate [cytosol]
   Genes: k141_50_30

35. Selenite ABC transporter (periplasm)
   ATP [cytosol] + H2O [cytosol] + Selenite [periplasm] => ADP [cytosol] + H+ [cytosol] + Phosphate [cytosol] + Selenite [cytosol]
   Genes: k141_50_30

36. Selenite transport via proton symport (periplasm)
   H+ [periplasm] + Selenite [periplasm] => H+ [cytosol] + Selenite [cytosol]
   Genes: k141_50_30

37. Sulfate transport in via proton symport (periplasm to cytoplasm)
   H+ [periplasm] + Sulfate [periplasm] => H+ [cytosol] + Sulfate [cytosol]
   Genes: k141_66_67

38. Sulfate transport via ABC system (periplasm), EC 3.6.3.25
   ATP [cytosol] + H2O [cytosol] + Sulfate [periplasm] => ADP [cytosol] + H+ [cytosol] + Phosphate [cytosol] + Sulfate [cytosol]
   Genes: k141_105_2 or k141_37_8 or k141_48_5 or k141_50_30 or k141_87_15 or (k141_105_2 and k141_87_15)

39. Thiosulfate transport via ABC system (periplasm), EC 3.6.3.25
   ATP [cytosol] + H2O [cytosol] + Thiosulfate [periplasm] => ADP [cytosol] + H+ [cytosol] + Phosphate [cytosol] + Thiosulfate [cytosol]
   Genes: k141_37_8 or k141_50_30

40. Cadmium (Cd+2) ABC transporter (periplasm), EC 3.6.3.3, 3.6.3.46
   ATP [cytosol] + Cadmium [cytosol] + H2O [cytosol] => ADP [cytosol] + Cadmium [periplasm] + H+ [cytosol] + Phosphate [cytosol]
   Genes: k141_86_3

41. Cadmium (+2) transport in via permease (no H+)
   Cadmium [periplasm] => Cadmium [cytosol]

42. Chloride transport out via proton antiport (2:1) (periplasm)
   2 Chloride [cytosol] + H+ [periplasm] => 2 Chloride [periplasm] + H+ [cytosol]
   Genes: k141_128_21 or k141_37_109

43. Chloride ion transport in via diffusion (periplasm)
   Chloride [periplasm] => Chloride [cytosol]

44. Cobalt (Co+2) ABC transporter (periplasm)
   ATP [cytosol] + Co2+ [cytosol] + H2O [cytosol] => ADP [cytosol] + Co2+ [periplasm] + H+ [cytosol] + Phosphate [cytosol]
   Genes: k141_124_32 or k141_86_3

45. Cobalt transport in via permease (no H+)
   Co2+ [periplasm] => Co2+ [cytosol]
   Genes: k141_21_19

46. Cobalt II transport via ABC system periplasm I
   ATP [cytosol] + Co2+ [periplasm] + H2O [cytosol] => ADP [cytosol] + Co2+ [cytosol] + H+ [cytosol] + Phosphate [cytosol]
   Genes: k141_124_32 or k141_98_72

47. Potassium ABC transporter (periplasm), EC 3.6.3.10, 3.6.3.12
   ATP [cytosol] + H2O [cytosol] + Potassium [periplasm] => ADP [cytosol] + H+ [cytosol] + Potassium [cytosol] + Phosphate [cytosol]
   Genes: (k141_51_1 and k141_51_2) or (k141_51_1 and k141_51_2 and k141_51_3) or (k141_51_1 and k141_51_2 and k141_51_3 and k141_51_5)

48. Potassium transport out via proton antiport (periplasm)
   H+ [periplasm] + Potassium [cytosol] => H+ [cytosol] + Potassium [periplasm]
   Genes: k141_116_122 or k141_119_7 or k141_133_6

49. Potassium transport in via proton symport (periplasm)
   H+ [periplasm] + Potassium [periplasm] => H+ [cytosol] + Potassium [cytosol]
   Genes: k141_106_16 or k141_106_28 or k141_128_3 or k141_133_43

50. Nickle (Ni+2) ABC transporter (periplasm), EC 3.6.3.24
   ATP [cytosol] + H2O [cytosol] + Nickel [cytosol] => ADP [cytosol] + H+ [cytosol] + Nickel [periplasm] + Phosphate [cytosol]
   Genes: k141_86_3

51. Nickel (+2) transport in via permease (no H+)
   Nickel [periplasm] => Nickel [cytosol]
   Genes: k141_21_19

52. Nickel transport via ABC system (uptake, periplasm), EC 3.6.3.24
   ATP [cytosol] + H2O [cytosol] + Nickel [periplasm] => ADP [cytosol] + H+ [cytosol] + Nickel [cytosol] + Phosphate [cytosol]
   Genes: k141_113_7 or k141_124_32 or k141_46_52 or k141_70_100

53. Zinc (Zn+2) ABC transporter, efflux (periplasm), EC 3.6.3.5
   ATP [cytosol] + H2O [cytosol] + Zinc [cytosol] => ADP [cytosol] + H+ [cytosol] + Phosphate [cytosol] + Zinc [periplasm]
   Genes: k141_86_3

54. Zinc (Zn+2) transport via ABC system (periplasm), EC 3.6.3.5
   ATP [cytosol] + H2O [cytosol] + Zinc [periplasm] => ADP [cytosol] + H+ [cytosol] + Phosphate [cytosol] + Zinc [cytosol]
   Genes: k141_37_298 or k141_43_20 or (k141_27_53 and k141_43_20)

Subsystem: Inorganic Ion Transport and Metabolism